Organism: Saccharomyces cerevisiae S288C
Source: YMDB

Reactions of these enzymes among the pathway's metabolites:
1. PA(10:0/16:0) + Hydrogen Ion + Cytidine triphosphate => Pyrophosphate + CDP-DG(10:0/16:0); enzyme: Phosphatidate cytidylyltransferase (CDS1), Phosphatidate cytidylyltransferase, mitochondrial (TAM41)
2. CDP-DG(10:0/16:0) + Glycerol 3-phosphate => PGP(16:0/16:0) + Hydrogen Ion + Cytidine monophosphate; enzyme: CDP-diacylglycerol--glycerol-3-phosphate 3-phosphatidyltransferase (PGS1)
3. PGP(16:0/16:0) + water => phosphate + PG(16:0/16:0); enzyme: Phosphatidylglycerophosphatase GEP4, mitochondrial (GEP4)
4. PG(16:0/16:0) + CDP-DG(18:1(11Z)/20:1(13Z)) => Cytidine monophosphate + Hydrogen Ion + CL(10:0/16:0/18:1(11Z)/20:1(13Z)); enzyme: Cardiolipin synthase (CRD1)
5. CL(10:0/16:0/18:1(11Z)/20:1(13Z)) => 1-MLCL(0:0/16:0/16:0/16:0); enzyme: Cld1p (N1P9W4)
6. 2-MLCL(16:0/16:0/16:0/0:0) => CL(10:0/16:0/18:1(11Z)/20:1(13Z)); enzyme: Taz1p (N1NWI7)

Proteins:
Probable 1-acyl-sn-glycerol-3-phosphate acyltransferase (SLC1, YDL052C, P33333); Glycerol-3-phosphate O-acyltransferase 1 (GPT1, YBL011W, P32784); Glycerol-3-phosphate O-acyltransferase 2 (GPT2, YKR067W, P36148); Lysophospholipid acyltransferase (ALE1, YOR175C, Q08548); CDP-diacylglycerol--glycerol-3-phosphate 3-phosphatidyltransferase (PGS1, YCL004W, P25578); Phosphatidate cytidylyltransferase (CDS1, YBR029C, P38221); Cardiolipin synthase (CRD1, YDL142C, Q07560); Lipase 5 (TGL5, YOR081C, Q12043); Lipase 4 (TGL4, YKR089C, P36165); Phosphatidylglycerophosphatase GEP4, mitochondrial (GEP4, YHR100C, P38812); Taz1p (N1NWI7); Cld1p (N1P9W4); Mitochondrial distribution and morphology protein 35 (MDM35, YKL053C-A, O60200); Mitochondrial distribution and morphology protein 10 (MDM10, YAL010C, P18409); Maintenance of mitochondrial morphology protein 1 (MMM1, YLL006W, P41800); Mitochondrial distribution and morphology protein 34 (MDM34, YGL219C, P53083); Phosphatidate cytidylyltransferase, mitochondrial (TAM41, YGR046W, P53230); Protein UPS1, mitochondrial (UPS1, YLR193C, Q05776); Lysophosphatidic acid:oleoyl-CoA acyltransferase 1 (LOA1, YPR139C, Q06508); Mitochondrial distribution and morphology protein 12 (MDM12, YOL009C, Q92328)

Metabolites:
Coenzyme A; Glycerol 3-phosphate; Pyrophosphate; LPA(16:0/0:0); Cytidine triphosphate; Palmityl-CoA; Dihydroxyacetone phosphate; Cytidine monophosphate; NADPH; NADP; hexadec-2-enoyl-CoA; palmitoyl-CoA; hydron; water; phosphate; PA(16:0/16:1(9Z)); CL(10:0/16:0/18:1(11Z)/20:1(13Z)); 1-MLCL(0:0/16:0/16:0/16:0); 2-MLCL(16:0/16:0/16:0/0:0); CDP-DG(10:0/16:0); CDP-DG(18:1(11Z)/20:1(13Z)); PA(10:0/16:0); PGP(16:0/16:0); PG(16:0/16:0); Glycerone phosphate

Pathway: Cardiolipin Biosynthesis CL(10:0/16:0/18:1(11Z)/20:1(13Z)) (PW005243)